# Valine, leucine and isoleucine degradation - Ehrlichia ruminantium Gardel
KEGG pathway erg00280
Organism: Ehrlichia ruminantium Gardel (Prokaryotes > Bacteria > Alphaproteobacteria > Ehrlichia)
The steps and any description are KEGG's general ones. This genome's genes are matched to them by orthology.
Class: Metabolism > Amino acid metabolism

Reactions:
* Enzyme N6-(dihydrolipoyl)lysine => Enzyme N6-(lipoyl)lysine. Enzyme N6-(dihydrolipoyl)lysine + NAD+ <=> Enzyme N6-(lipoyl)lysine + NADH + H+ (R07618, EC 1.8.1.4). Catalysed by dihydrolipoyl dehydrogenase: lpd (ERGA_CDS_01340), lpd (ERGA_CDS_05280).
* Propanoyl-CoA => (S)-Methylmalonyl-CoA. ATP + Propanoyl-CoA + HCO3- <=> ADP + Orthophosphate + (S)-Methylmalonyl-CoA (R01859, EC 6.4.1.3). Catalysed by propionyl-CoA carboxylase alpha subunit: pccA (ERGA_CDS_05470); propionyl-CoA carboxylase beta subunit: pccB (ERGA_CDS_04570).
